3,6-anhydro-alpha-L-galactopyranose degradation in an organism or community that the file does not name
Subsystem of SRR22360817_bin.7 (ParkinsonLab/Chicken_microbiome), a genome-scale metabolic model of an organism or community that the file does not name. It holds 3 reactions and 1 gene.

reaction | equation | compartment | EC | gene rule | PMID
2-dehydro-3-deoxy-D-galactonate-6-phosphate D-glyceraldehyde-3-phosphate-lyase (pyruvate-forming) | 2-Dehydro-3-deoxy-D-galactonate 6-phosphate <-> Pyruvate + Glyceraldehyde3-phosphate | cytosol | 4.1.2.55, 4.1.2.14 | k141_98756_1269_658 | -
2-dehydro-3-deoxy-D-gluconate-6-phosphate D-glyceraldehyde-3-phosphate-lyase | 2-Keto-3-deoxy-6-phosphogluconate <-> Pyruvate + Glyceraldehyde3-phosphate | cytosol | 4.1.2.55, 4.1.2.14 | k141_98756_1269_658 | -
D-4-Hydroxy-2-oxoglutarate glyoxylate-lyase | (2R)-2-hydroxy-4-oxopentanedioate <-> Pyruvate + Glyoxalate | cytosol | 4.1.2.55, 4.1.2.14 | k141_98756_1269_658 | -